Arachidonic acid metabolism in Homo sapiens
Subsystem of Generic genome-scale metabolic model of Homo sapiens (QuantitativeBiology/ai-hackathon-humangem), a genome-scale metabolic model of Homo sapiens. It holds 138 reactions and 105 genes.

1. unspecific monooxygenase (arachidonate) (MAR00931), EC 1.14.14.1
   arachidonate + H+ + NADPH + O2 → 7-HETE + H2O + NADP+  (cytosol)
   Genes: CYP3A43 or CYP2D6 or CYP3A5 or CYP2C18 or CYP2E1 or CYP2J2 or CYP1B1 or CYP2C9 or CYP2C8 or CYP1A1 or CYP1A2 or CYP4B1 or CYP2U1 or CYP3A4 or CYP3A7 or CYP2C19 or CYP2S1 or CYP4F11 or CYP4Z1 or CYP4F12 or CYP4F8 or CYP2B6 or CYP2F1 or CYP2A13 or CYP2A7 or CYP2A6

2. unspecific monooxygenase (arachidonate) (MAR00932), EC 1.14.14.1
   arachidonate + H+ + NADPH + O2 → 8-HETE + H2O + NADP+  (cytosol)
   Genes: CYP3A43 or CYP2D6 or CYP3A5 or CYP2C18 or CYP2E1 or CYP2J2 or CYP1B1 or CYP2C9 or CYP2C8 or CYP1A1 or CYP1A2 or CYP4B1 or CYP2U1 or CYP3A4 or CYP3A7 or CYP2C19 or CYP2S1 or CYP4F11 or CYP4Z1 or CYP4F12 or CYP4F8 or CYP2F1 or CYP2A13 or CYP2A7 or CYP2A6

3. unspecific monooxygenase (arachidonate) (MAR00933), EC 1.14.14.1
   arachidonate + H+ + NADPH + O2 → 9-HETE + H2O + NADP+  (cytosol)
   Genes: CYP3A43 or CYP2D6 or CYP3A5 or CYP2C18 or CYP2E1 or CYP2J2 or CYP1B1 or CYP2C9 or CYP2C8 or CYP1A1 or CYP1A2 or CYP4B1 or CYP2U1 or CYP3A4 or CYP3A7 or CYP2C19 or CYP2S1 or CYP4F11 or CYP4Z1 or CYP4F12 or CYP4F8 or CYP2B6 or CYP2F1 or CYP2A13 or CYP2A7 or CYP2A6

4. arachidonic acid:oxygen 1-oxidoreductase (MAR00934), EC 1.14.14.1, 1.14.15.3
   arachidonate + H+ + NADPH + O2 → 20-HETE + H2O + NADP+  (cytosol)
   Genes: CYP3A43 or CYP2D6 or CYP3A5 or CYP2C18 or CYP2E1 or CYP2J2 or CYP1B1 or CYP2C9 or CYP2C8 or CYP1A1 or CYP1A2 or CYP4B1 or CYP2U1 or CYP3A4 or CYP3A7 or CYP2C19 or CYP2S1 or CYP4F11 or CYP4Z1 or CYP4F12 or CYP4F8 or CYP2B6 or CYP2F1 or CYP2A13 or CYP2A7 or CYP2A6 or CYP4A11

5. unspecific monooxygenase (arachidonate) (MAR00935), EC 1.14.14.1
   arachidonate + H+ + NADPH + O2 → 11-HETE + H2O + NADP+  (cytosol)
   Genes: CYP3A43 or CYP2D6 or CYP3A5 or CYP2C18 or CYP2E1 or CYP2J2 or CYP1B1 or CYP2C9 or CYP2C8 or CYP1A1 or CYP1A2 or CYP4B1 or CYP2U1 or CYP3A4 or CYP3A7 or CYP2C19 or CYP2S1 or CYP4F11 or CYP4Z1 or CYP4F12 or CYP4F8 or CYP2B6 or CYP2F1 or CYP2A13 or CYP2A7 or CYP2A6

6. unspecific monooxygenase (arachidonate) (MAR00936), EC 1.14.14.1
   arachidonate + H+ + NADPH + O2 → 13-HETE + H2O + NADP+  (cytosol)
   Genes: CYP3A43 or CYP2D6 or CYP3A5 or CYP2C18 or CYP2E1 or CYP2J2 or CYP1B1 or CYP2C9 or CYP2C8 or CYP1A1 or CYP1A2 or CYP4B1 or CYP2U1 or CYP3A4 or CYP3A7 or CYP2C19 or CYP2S1 or CYP4F11 or CYP4Z1 or CYP4F12 or CYP4F8 or CYP2B6 or CYP2F1 or CYP2A13 or CYP2A7 or CYP2A6

7. unspecific monooxygenase (arachidonate) (MAR00937), EC 1.14.14.1
   arachidonate + H+ + NADPH + O2 → 16(R)-HETE + H2O + NADP+  (cytosol)
   Genes: CYP3A43 or CYP2D6 or CYP3A5 or CYP2C18 or CYP2E1 or CYP2J2 or CYP1B1 or CYP2C9 or CYP2C8 or CYP1A1 or CYP1A2 or CYP4B1 or CYP2U1 or CYP3A4 or CYP3A7 or CYP2C19 or CYP2S1 or CYP4F11 or CYP4Z1 or CYP4F12 or CYP4F8 or CYP2B6 or CYP2F1 or CYP2A13 or CYP2A7 or CYP2A6

8. unspecific monooxygenase (arachidonate) (MAR00938), EC 1.14.14.1
   arachidonate + H+ + NADPH + O2 → 17-HETE + H2O + NADP+  (cytosol)
   Genes: CYP3A43 or CYP2D6 or CYP3A5 or CYP2C18 or CYP2E1 or CYP2J2 or CYP1B1 or CYP2C9 or CYP2C8 or CYP1A1 or CYP1A2 or CYP4B1 or CYP2U1 or CYP3A4 or CYP3A7 or CYP2C19 or CYP2S1 or CYP4F11 or CYP4Z1 or CYP4F12 or CYP4F8 or CYP2B6 or CYP2F1 or CYP2A13 or CYP2A7 or CYP2A6

9. unspecific monooxygenase (arachidonate) (MAR00939), EC 1.14.14.1
   arachidonate + H+ + NADPH + O2 → 18-HETE + H2O + NADP+  (cytosol)
   Genes: CYP3A43 or CYP2D6 or CYP3A5 or CYP2C18 or CYP2E1 or CYP2J2 or CYP1B1 or CYP2C9 or CYP2C8 or CYP1A1 or CYP1A2 or CYP4B1 or CYP2U1 or CYP3A4 or CYP3A7 or CYP2C19 or CYP2S1 or CYP4F11 or CYP4Z1 or CYP4F12 or CYP4F8 or CYP2B6 or CYP2F1 or CYP2A13 or CYP2A7 or CYP2A6

10. unspecific monooxygenase (arachidonate) (MAR00940), EC 1.14.14.1
   arachidonate + H+ + NADPH + O2 → 19(S)-HETE + H2O + NADP+  (cytosol)
   Genes: CYP3A43 or CYP2D6 or CYP3A5 or CYP2C18 or CYP2E1 or CYP2J2 or CYP1B1 or CYP2C9 or CYP2C8 or CYP1A1 or CYP1A2 or CYP4B1 or CYP2U1 or CYP3A4 or CYP3A7 or CYP2C19 or CYP2S1 or CYP4F11 or CYP4Z1 or CYP4F12 or CYP4F8 or CYP2B6 or CYP2F1 or CYP2A13 or CYP2A7 or CYP2A6

11. unspecific monooxygenase (arachidonate) (MAR00942), EC 1.14.14.1
   arachidonate + H+ + NADPH + O2 → 5,6-EET + H2O + NADP+  (cytosol)
   Genes: CYP3A43 or CYP2D6 or CYP3A5 or CYP2C18 or CYP2E1 or CYP2J2 or CYP1B1 or CYP2C9 or CYP2C8 or CYP1A1 or CYP1A2 or CYP4B1 or CYP2U1 or CYP3A4 or CYP3A7 or CYP2C19 or CYP2S1 or CYP4F11 or CYP4Z1 or CYP4F12 or CYP4F8 or CYP2B6 or CYP2F1 or CYP2A13 or CYP2A7 or CYP2A6

12. 5,6-EET hydrolase (MAR00945), EC 3.3.2.9, 3.3.2.10
   5,6-EET + H2O → 5,6-DHET  (cytosol)
   Genes: EPHX2 or EPHX1

13. unspecific monooxygenase (arachidonate) (MAR00943), EC 1.14.14.1
   arachidonate + FADH2 + O2 → 5,6-EET + FAD + H2O  (cytosol)
   Genes: CYP3A43 or CYP2D6 or CYP3A5 or CYP2C18 or CYP2E1 or CYP2J2 or CYP1B1 or CYP2C9 or CYP2C8 or CYP1A1 or CYP1A2 or CYP4B1 or CYP2U1 or CYP3A4 or CYP3A7 or CYP2C19 or CYP2S1 or CYP4F11 or CYP4Z1 or CYP4F12 or CYP4F8 or CYP2B6 or CYP2F1 or CYP2A13 or CYP2A7 or CYP2A6
   Evidence: PMID 8651708

14. unspecific monooxygenase (arachidonate) (MAR00944), EC 1.14.14.1
   arachidonate + FADH2 + O2 → 5,6-EET + FAD + H2O  (endoplasmic reticulum)
   Genes: CYP3A43 or CYP2D6 or CYP3A5 or CYP2C18 or CYP2E1 or CYP2J2 or CYP1B1 or CYP2C9 or CYP2C8 or CYP1A1 or CYP1A2 or CYP4B1 or CYP2U1 or CYP3A4 or CYP3A7 or CYP2C19 or CYP2S1 or CYP4F11 or CYP4Z1 or CYP4F12 or CYP4F8 or CYP2B6 or CYP2F1 or CYP2A13 or CYP2A7 or CYP2A6
   Evidence: PMID 8651708

15. unspecific monooxygenase (arachidonate) (MAR00946), EC 1.14.14.1
   arachidonate + H+ + NADPH + O2 → 8,9-EET + H2O + NADP+  (cytosol)
   Genes: CYP3A43 or CYP2D6 or CYP3A5 or CYP2C18 or CYP2E1 or CYP2J2 or CYP1B1 or CYP2C9 or CYP2C8 or CYP1A1 or CYP1A2 or CYP4B1 or CYP2U1 or CYP3A4 or CYP3A7 or CYP2C19 or CYP2S1 or CYP4F11 or CYP4Z1 or CYP4F12 or CYP4F8 or CYP2B6 or CYP2F1 or CYP2A13 or CYP2A7 or CYP2A6

16. 8,9-EET hydrolase (MAR00949), EC 3.3.2.9, 3.3.2.10
   8,9-EET + H2O → 8,9-DHET  (cytosol)
   Genes: EPHX2 or EPHX1

17. unspecific monooxygenase (arachidonate) (MAR00947), EC 1.14.14.1
   arachidonate + FADH2 + O2 → 8,9-EET + FAD + H2O  (cytosol)
   Genes: CYP3A43 or CYP2D6 or CYP3A5 or CYP2C18 or CYP2E1 or CYP2J2 or CYP1B1 or CYP2C9 or CYP2C8 or CYP1A1 or CYP1A2 or CYP4B1 or CYP2U1 or CYP3A4 or CYP3A7 or CYP2C19 or CYP2S1 or CYP4F11 or CYP4Z1 or CYP4F12 or CYP4F8 or CYP2B6 or CYP2F1 or CYP2A13 or CYP2A7 or CYP2A6
   Evidence: PMID 8651708

18. unspecific monooxygenase (arachidonate) (MAR00948), EC 1.14.14.1
   arachidonate + FADH2 + O2 → 8,9-EET + FAD + H2O  (endoplasmic reticulum)
   Genes: CYP3A43 or CYP2D6 or CYP3A5 or CYP2C18 or CYP2E1 or CYP2J2 or CYP1B1 or CYP2C9 or CYP2C8 or CYP1A1 or CYP1A2 or CYP4B1 or CYP2U1 or CYP3A4 or CYP3A7 or CYP2C19 or CYP2S1 or CYP4F11 or CYP4Z1 or CYP4F12 or CYP4F8 or CYP2B6 or CYP2F1 or CYP2A13 or CYP2A7 or CYP2A6
   Evidence: PMID 8651708

19. unspecific monooxygenase (arachidonate) (MAR00950), EC 1.14.14.1
   arachidonate + H+ + NADPH + O2 → 11,12-EET + H2O + NADP+  (cytosol)
   Genes: CYP3A43 or CYP2D6 or CYP3A5 or CYP2C18 or CYP2E1 or CYP2J2 or CYP1B1 or CYP2C9 or CYP2C8 or CYP1A1 or CYP1A2 or CYP4B1 or CYP2U1 or CYP3A4 or CYP3A7 or CYP2C19 or CYP2S1 or CYP4F11 or CYP4Z1 or CYP4F12 or CYP4F8 or CYP2B6 or CYP2F1 or CYP2A13 or CYP2A7 or CYP2A6

20. 11,12-EET hydrolase (MAR00953), EC 3.3.2.9, 3.3.2.10
   11,12-EET + H2O → 11,12-DHET  (cytosol)
   Genes: EPHX2 or EPHX1

21. 3-hydroxyacyl-CoA dehydrogenase (11,12-EET) (MAR01065), EC 1.1.1.35, 1.3.3.6, 2.3.1.176, 2.3.1.16, 3.1.2.2, 4.2.1.17, 5.1.99.4, 6.2.1.-
   11,12-EET + ATP + CoA + 2 H2O + NAD+ + O2 → 9,10-epoxy-(6Z,12Z)-octadecadienoic acid + acetyl-CoA + AMP + H2O2 + NADH + PPi  (cytosol)
   Genes: ACAA1 or HSD17B10 or HADHA or ACOX3 or ACOT7 or ACOT8 or ACOT2 or ECHS1 or SLC27A1 or HSD17B4 or BAAT or HADHB or HADH or SLC27A2 or SLC27A3 or AASDH or ACOX1 or ACSF2 or SLC27A4 or ACAA2 or ACSF3 or ACOT4 or ACOT1 or AMACR

22. 3-hydroxyacyl-CoA dehydrogenase (9,10-epoxy-(6Z,12Z)-octadecadienoic acid) (MAR01066), EC 1.1.1.35, 1.3.3.6, 2.3.1.176, 2.3.1.16, 3.1.2.2, 4.2.1.17, 5.1.99.4, 6.2.1.-
   9,10-epoxy-(6Z,12Z)-octadecadienoic acid + ATP + CoA + 2 H2O + NAD+ + O2 → 7,8-epoxy-(4Z,10Z)-hexadecadienoic acid + acetyl-CoA + AMP + 2 H+ + H2O2 + NADH + PPi  (cytosol)
   Genes: ACAA1 or HSD17B10 or HADHA or ACOX3 or ACOT7 or ACOT8 or ACOT2 or ECHS1 or SLC27A1 or HSD17B4 or BAAT or HADHB or HADH or SLC27A2 or SLC27A3 or AASDH or ACOX1 or ACSF2 or SLC27A4 or ACAA2 or ACSF3 or ACOT4 or ACOT1 or AMACR

23. 3-hydroxyacyl-CoA dehydrogenase (7,8-epoxy-(4Z,10Z)-hexadecadienoic acid) (MAR01067), EC 1.1.1.35, 1.3.3.6, 2.3.1.176, 2.3.1.16, 3.1.2.2, 4.2.1.17, 5.1.99.4, 6.2.1.-
   7,8-epoxy-(4Z,10Z)-hexadecadienoic acid + ATP + CoA + 2 H2O + NAD+ + O2 → 5,6-epoxy-(8Z)-tetradecenoic acid + acetyl-CoA + AMP + H2O2 + NADH + PPi  (cytosol)
   Genes: ACAA1 or HSD17B10 or HADHA or ACOX3 or ACOT7 or ACOT8 or ACOT2 or ECHS1 or SLC27A1 or HSD17B4 or BAAT or HADHB or HADH or SLC27A2 or SLC27A3 or AASDH or ACOX1 or ACSF2 or SLC27A4 or ACAA2 or ACSF3 or ACOT4 or ACOT1

24. unspecific monooxygenase (arachidonate) (MAR00951), EC 1.14.14.1
   arachidonate + FADH2 + O2 → 11,12-EET + FAD + H2O  (cytosol)
   Genes: CYP3A43 or CYP2D6 or CYP3A5 or CYP2C18 or CYP2E1 or CYP2J2 or CYP1B1 or CYP2C9 or CYP2C8 or CYP1A1 or CYP1A2 or CYP4B1 or CYP2U1 or CYP3A4 or CYP3A7 or CYP2C19 or CYP2S1 or CYP4F11 or CYP4Z1 or CYP4F12 or CYP4F8 or CYP2B6 or CYP2F1 or CYP2A13 or CYP2A7 or CYP2A6
   Evidence: PMID 8651708

25. unspecific monooxygenase (arachidonate) (MAR00954), EC 1.14.14.1
   arachidonate + H+ + NADPH + O2 → 14,15-EET + H2O + NADP+  (cytosol)
   Genes: CYP3A43 or CYP2D6 or CYP3A5 or CYP2C18 or CYP2E1 or CYP2J2 or CYP1B1 or CYP2C9 or CYP2C8 or CYP1A1 or CYP1A2 or CYP4B1 or CYP2U1 or CYP3A4 or CYP3A7 or CYP2C19 or CYP2S1 or CYP4F11 or CYP4Z1 or CYP4F12 or CYP4X1 or CYP4F8 or CYP2B6 or CYP2F1 or CYP2A13 or CYP2A7 or CYP2A6

26. 14,15-EET hydrolase (MAR00957), EC 3.3.2.9, 3.3.2.10
   14,15-EET + H2O → 14,15-DHET  (cytosol)
   Genes: EPHX2 or EPHX1

27. 3-hydroxyacyl-CoA dehydrogenase (14,15-EET) (MAR01068), EC 1.1.1.35, 1.3.3.6, 2.3.1.176, 2.3.1.16, 3.1.2.2, 4.2.1.17, 5.1.99.4, 6.2.1.-
   14,15-EET + ATP + CoA + 2 H2O + NAD+ + O2 → 12,13-epoxy-(6Z,9Z)-octadecadienoic acid + acetyl-CoA + AMP + H2O2 + NADH + PPi  (cytosol)
   Genes: ACAA1 or HSD17B10 or HADHA or ACOX3 or ACOT7 or ACOT8 or ACOT2 or ECHS1 or SLC27A1 or HSD17B4 or BAAT or HADHB or HADH or SLC27A2 or SLC27A3 or AASDH or ACOX1 or ACSF2 or SLC27A4 or ACAA2 or ACSF3 or ACOT4 or ACOT1 or AMACR

28. 3-hydroxyacyl-CoA dehydrogenase (12,13-epoxy-(6Z,9Z)-octadecadienoic acid) (MAR01069), EC 1.1.1.35, 1.3.3.6, 2.3.1.176, 2.3.1.16, 3.1.2.2, 4.2.1.17, 5.1.99.4, 6.2.1.-
   12,13-epoxy-(6Z,9Z)-octadecadienoic acid + ATP + CoA + 2 H2O + NAD+ + O2 → 10,11-epoxy-(4Z,7Z)-hexadecadienoic acid + acetyl-CoA + AMP + 2 H+ + H2O2 + NADH + PPi  (cytosol)
   Genes: ACAA1 or HSD17B10 or HADHA or ACOX3 or ACOT7 or ACOT8 or ACOT2 or ECHS1 or SLC27A1 or HSD17B4 or BAAT or HADHB or HADH or SLC27A2 or SLC27A3 or AASDH or ACOX1 or ACSF2 or SLC27A4 or ACAA2 or ACSF3 or ACOT4 or ACOT1 or AMACR

29. 3-hydroxyacyl-CoA dehydrogenase (10,11-epoxy-(4Z,7Z)-hexadecadienoic acid) (MAR01070), EC 1.1.1.35, 1.3.3.6, 2.3.1.176, 2.3.1.16, 3.1.2.2, 4.2.1.17, 5.1.99.4, 6.2.1.-
   10,11-epoxy-(4Z,7Z)-hexadecadienoic acid + ATP + CoA + 2 H2O + NAD+ + NADPH + O2 → 8,9-epoxy-(5Z)-tetradecenoic acid + acetyl-CoA + AMP + H+ + H2O2 + NADH + NADP+ + PPi  (cytosol)
   Genes: ACAA1 or HSD17B10 or HADHA or ACOX3 or ACOT7 or ACOT8 or ACOT2 or ECHS1 or SLC27A1 or HSD17B4 or BAAT or HADHB or HADH or SLC27A2 or SLC27A3 or AASDH or ACOX1 or ACSF2 or SLC27A4 or ACAA2 or ACSF3 or ACOT4 or ACOT1 or AMACR

30. unspecific monooxygenase (arachidonate) (MAR00955), EC 1.14.14.1
   arachidonate + FADH2 + O2 → 14,15-EET + FAD + H2O  (cytosol)
   Genes: CYP3A43 or CYP2D6 or CYP3A5 or CYP2C18 or CYP2E1 or CYP2J2 or CYP1B1 or CYP2C9 or CYP2C8 or CYP1A1 or CYP1A2 or CYP4B1 or CYP2U1 or CYP3A4 or CYP3A7 or CYP2C19 or CYP2S1 or CYP4F11 or CYP4Z1 or CYP4F12 or CYP4X1 or CYP4F8 or CYP2B6 or CYP2F1 or CYP2A13 or CYP2A7 or CYP2A6
   Evidence: PMID 8651708

31. unspecific monooxygenase (arachidonate) (MAR00956), EC 1.14.14.1
   arachidonate + FADH2 + O2 → 14,15-EET + FAD + H2O  (endoplasmic reticulum)
   Genes: CYP3A43 or CYP2D6 or CYP3A5 or CYP2C18 or CYP2E1 or CYP2J2 or CYP1B1 or CYP2C9 or CYP2C8 or CYP1A1 or CYP1A2 or CYP4B1 or CYP2U1 or CYP3A4 or CYP3A7 or CYP2C19 or CYP2S1 or CYP4F11 or CYP4Z1 or CYP4F12 or CYP4X1 or CYP4F8 or CYP2B6 or CYP2F1 or CYP2A13 or CYP2A7 or CYP2A6
   Evidence: PMID 8651708

32. Arachidonate:oxygen 5-oxidoreductase (MAR00958), EC 1.13.11.34
   arachidonate + O2 → 5(S)-HPETE  (cytosol)
   Genes: ALOX5
   Evidence: PMID 3118366, 3164719, 3006030

33. arachidonate:oxygen 5-oxidoreductase (MAR00959), EC 1.13.11.34
   5(S)-HPETE → H2O + leukotriene A4  (cytosol)
   Genes: ALOX5
   Evidence: PMID 3164719, 3118366, 3006030

34. Glutathione: 5-HPETE oxidoreductase (MAR00960), EC 1.11.1.9
   5(S)-HPETE + 2 GSH → 5(S)-HETE + GSSG + H2O  (cytosol)
   Genes: GPX7 or PRDX6 or GPX8 or GPX4 or GPX2 or GPX6 or GPX3 or GPX5 or GPX1

35. arachidonate 12-lipoxygenase, 12S type (5(S)-HETE) (MAR00961), EC 1.13.11.31
   5(S)-HETE + 2 H+ + O2 → H2O + leukotriene B4  (cytosol)
   Genes: ALOX12
   Evidence: PMID 1326548, 7929234

36. Carbonyl Reductase (NADPH) (MAR03886), EC 1.1.1.184
   leukotriene B4 + NADP+ ⇌ 5-oxo-12-HETE + H+ + NADPH  (cytosol)
   Genes: CBR1 or CBR3
   Evidence: PMID 1326548, 7929234

37. 5-oxo-12-HETE to 5-oxo-6-trans-LTB4 conversion (MAR00979)
   5-oxo-12-HETE ⇌ 5-oxo-6-trans-LTB4  (cytosol)
   Evidence: PMID 1326548, 7929234

38. carbonyl reductase (NADPH) (5,12-DiHETE) (MAR00980), EC 1.1.1.184
   5,12-DiHETE + NADP+ ⇌ 5-oxo-12-HETE + H+ + NADPH  (cytosol)
   Genes: DHRS4 or CBR1 or CBR3
   Evidence: PMID 7929234, 1326548

39. Leukotriene-B4 20-Monooxygenase (MAR03909), EC 1.14.14.94
   H+ + leukotriene B4 + NADPH + O2 → 5,12,20-TriHETE + H2O + NADP+  (cytosol)
   Evidence: PMID 10224163, 2377602, 9837935

40. leukotriene-B4 20-monooxygenase (5(S)-HETE) (MAR00969), EC 1.14.14.94
   5(S)-HETE + H+ + NADPH + O2 → 20-hydroxy-5S-HETE + H2O + NADP+  (cytosol)
   Genes: CYP4F11 or CYP4F22 or CYP4F2 or CYP4F8 or CYP4F3
   Evidence: PMID 7929234, 1326548

41. arachidonate 5-lipoxygenase (5(S)-HETE) (MAR00971), EC 1.13.11.34
   5(S)-HETE + 2 H+ + O2 → 5,15-DiHETE + H2O  (cytosol)
   Genes: ALOX5
   Evidence: PMID 1326548, 7929234

42. carbonyl reductase (NADPH) (5(S)-HETE) (MAR00973), EC 1.1.1.184
   5(S)-HETE + NADP+ ⇌ 5-oxo-ETE + H+ + NADPH  (cytosol)
   Genes: DHRS4 or CBR1 or CBR3
   Evidence: PMID 1326548, 7929234

43. arachidonate 12-lipoxygenase, 12S type (5-oxo-ETE) (MAR00976), EC 1.13.11.31
   5-oxo-ETE + 2 H+ + O2 → 5-oxo-12-HETE + H2O  (cytosol)
   Genes: ALOX12
   Evidence: PMID 7929234, 1326548

44. Arachidonate 12-Lipoxygenase (MAR03932), EC 1.13.11.31
   2 5-oxo-ETE + O2 → 2 5-oxo-12-HETE  (cytosol)
   Genes: ALOX12
   Evidence: PMID 1326548, 7929234

45. Glutathione: 15-HPETE oxidoreductase (MAR00988), EC 1.11.1.9
   15(S)-HETE + GSSG + H2O ⇌ 15(S)-HPETE + 2 GSH  (cytosol)
   Genes: GPX7 or PRDX6 or GPX8 or GPX4 or GPX2 or GPX6 or GPX3 or GPX5 or GPX1

46. unspecific monooxygenase (15(S)-HPETE) (MAR00991), EC 1.14.14.1
   15(S)-HPETE ⇌ 15H-11,12-EETA  (cytosol)
   Genes: CYP3A43 or CYP2D6 or CYP3A5 or CYP2C18 or CYP2E1 or CYP2J2 or CYP1B1 or CYP2C9 or CYP2C8 or CYP1A1 or CYP1A2 or CYP4B1 or CYP2U1 or CYP3A4 or CYP3A7 or CYP2C19 or CYP2S1 or CYP4F11 or CYP4Z1 or CYP4F12 or CYP4F8 or CYP2B6 or CYP2F1 or CYP2A13 or CYP2A7 or CYP2A6

47. unspecific monooxygenase (11,12,15-THETA) (MAR00992), EC 1.14.14.1
   11,12,15-THETA ⇌ 15H-11,12-EETA + H2O  (cytosol)
   Genes: CYP3A43 or CYP2D6 or CYP3A5 or CYP2C18 or CYP2E1 or CYP2J2 or CYP1B1 or CYP2C9 or CYP2C8 or CYP1A1 or CYP1A2 or CYP4B1 or CYP2U1 or CYP3A4 or CYP3A7 or CYP2C19 or CYP2S1 or CYP4F11 or CYP4Z1 or CYP4F12 or CYP4F8 or CYP2B6 or CYP2F1 or CYP2A13 or CYP2A7 or CYP2A6

48. unspecific monooxygenase (11h-14,15-EETA) (MAR00993), EC 1.14.14.1
   11h-14,15-EETA ⇌ 15(S)-HPETE  (cytosol)
   Genes: CYP3A43 or CYP2D6 or CYP3A5 or CYP2C18 or CYP2E1 or CYP2J2 or CYP1B1 or CYP2C9 or CYP2C8 or CYP1A1 or CYP1A2 or CYP4B1 or CYP2U1 or CYP3A4 or CYP3A7 or CYP2C19 or CYP2S1 or CYP4F11 or CYP4Z1 or CYP4F12 or CYP4F8 or CYP2B6 or CYP2F1 or CYP2A13 or CYP2A7 or CYP2A6

49. arachidonate 12-lipoxygenase, 12S type (14,15-DiHETE) (MAR01010), EC 1.13.11.31
   14,15-DiHETE ⇌ 15(S)-HPETE  (cytosol)
   Genes: ALOX12
   Evidence: PMID 10224163

50. arachidonate 5-lipoxygenase (15(S)-HPETE) (MAR01015), EC 1.13.11.34
   15(S)-HPETE + O2 → 5,6-epoxytetraene + H2O2  (cytosol)
   Genes: ALOX5
   Evidence: PMID 9870464, 11323741

51. microsomal epoxide hydrolase (5,6-epoxytetraene) (MAR01020), EC 3.3.2.9, 3.3.2.10
   5,6-epoxytetraene + H2O ⇌ lipoxin B4  (cytosol)
   Genes: EPHX2 or EPHX1
   Evidence: PMID 11323741, 9870464

52. microsomal epoxide hydrolase (5,6-epoxytetraene) (MAR01025), EC 3.3.2.9, 3.3.2.10
   5,6-epoxytetraene + H2O ⇌ lipoxin A4  (cytosol)
   Genes: EPHX2 or EPHX1
   Evidence: PMID 9870464, 11323741

53. arachidonate 12-lipoxygenase, 12S type (12(S)-HPETE) (MAR01037), EC 1.13.11.31
   12(S)-HPETE + 2 GSH → 12(S)-HETE + GSSG + H2O  (cytosol)
   Genes: ALOX12

54. 12(S)-HETE oxidation (MAR01040)
   12(S)-HETE + NADP+ → 12-oxoETE + H+ + NADPH  (cytosol)

55. leukotriene-B4 20-monooxygenase (12(S)-HETE) (MAR01071), EC 1.14.14.94
   12(S)-HETE + H+ + NADPH + O2 → 12,20-diHETE + H2O + NADP+  (cytosol)
   Genes: CYP4F11 or CYP4F22 or CYP4F2 or CYP4F8 or CYP4F3
   Evidence: PMID 3040745

56. arachidonate 12-lipoxygenase, 12S type (12(S)-HETE) (MAR01073), EC 1.13.11.31
   12(S)-HETE + 2 H+ + O2 → 11,12-dihydroxy-(5E,7E,9E,14Z)-eicosatetraenoate + H2O  (cytosol)
   Genes: ALOX12

57. 12(S)-HETE reduction (MAR01074), EC 1.3.1.-
   12(S)-HETE + H+ + NADH ⇌ 12-hetre + NAD+  (cytosol)
   Genes: PTGR1 or HSD17B12 or TECRL

58. arachidonate 5-lipoxygenase (12(S)-HETE) (MAR01075), EC 1.13.11.34
   12(S)-HETE + 2 H+ + O2 → H2O + leukotriene B4  (cytosol)
   Genes: ALOX5
   Evidence: PMID 9837935, 2377602, 10224163

59. glutathione transferase (GSH) (MAR01050), EC 2.5.1.18
   GSH + hepoxilin A3 ⇌ hepoxilin A3-c  (cytosol)
   Genes: MGST1 or GSTO2 or GSTP1 or MGST2 or GSTZ1 or GSTT2B or GSTM1 or GSTM5 or GSTM3 or MGST3 or PTGES or GSTO1 or HPGDS or GSTM4 or GSTA4 or GSTA3 or GSTA5 or GSTK1 or GSTM2 or GSTA1 or GSTA2
   Evidence: PMID 9755286

60. arachidonate 12-lipoxygenase, 12S type (8(S)-HPETE) (MAR01063), EC 1.13.11.31
   8(S)-HPETE + 2 GSH → 8(S)-HETE + GSSG + H2O  (cytosol)
   Genes: ALOX12

61. Glutathione: 5-HPETE oxidoreductase (MAR00963), EC 1.11.1.9
   5(S)-HPETE + 2 GSH → 5(S)-HETE + GSSG + H2O  (mitochondria)
   Genes: GPX7 or PRDX6 or GPX8 or GPX4 or GPX2 or GPX6 or GPX3 or GPX5 or GPX1

62. arachidonate 12-lipoxygenase, 12S type (5(S)-HETE) (MAR00964), EC 1.13.11.31
   5(S)-HETE + 2 H+ + O2 → H2O + leukotriene B4  (mitochondria)
   Genes: ALOX12
   Evidence: PMID 1326548, 7929234

63. Carbonyl Reductase (NADPH) (MAR03887), EC 1.1.1.184
   leukotriene B4 + NADP+ ⇌ 5-oxo-12-HETE + H+ + NADPH  (mitochondria)
   Genes: DHRS4
   Evidence: PMID 1326548, 7929234

64. Carbonyl Reductase (NADPH) (MAR03894), EC 1.1.1.184
   5(S)-HETE + NADP+ ⇌ 5-oxo-ETE + H+ + NADPH  (mitochondria)
   Genes: DHRS4
   Evidence: PMID 1326548, 7929234

65. Arachidonate 12-Lipoxygenase (MAR03934), EC 1.13.11.31
   2 5-oxo-ETE + O2 → 2 5-oxo-12-HETE  (mitochondria)
   Evidence: PMID 1326548, 7929234

66. arachidonate 12-lipoxygenase, 12S type (5(S)-HETE) (MAR00967), EC 1.13.11.31
   5(S)-HETE + 2 H+ + O2 → H2O + leukotriene B4  (endoplasmic reticulum)
   Genes: ALOX12
   Evidence: PMID 1326548, 7929234

67. Leukotriene-B4 20-Monooxygenase (MAR03913), EC 1.14.14.94
   H+ + leukotriene B4 + NADPH + O2 → 5,12,20-TriHETE + H2O + NADP+  (endoplasmic reticulum)
   Genes: CYP4F22 or CYP4F2 or CYP4F3
   Evidence: PMID 10224163, 2377602, 9837935

68. leukotriene-B4 20-monooxygenase (5,12-DiHETE) (MAR00981), EC 1.14.14.94
   5,12-DiHETE + H+ + NADPH + O2 → 5,12,20-TriHETE + H2O + NADP+  (cytosol)
   Genes: CYP4F11 or CYP4F22 or CYP4F2 or CYP4F8 or CYP4F3
   Evidence: PMID 9837935, 2377602, 10224163

69. arachidonate:oxygen 15-oxidoreductase (MAR00983), EC 1.13.11.33
   arachidonate + O2 → 15(S)-HPETE  (cytosol)
   Genes: ALOX15 or ALOX15B

70. arachidonate:oxygen 15-oxidoreductase (MAR00985), EC 1.13.11.33
   arachidonate + O2 → 15(S)-HPETE  (nucleus)
   Genes: ALOX15 or ALOX15B

71. arachidonate 12-lipoxygenase, 12S type (14,15-DiHETE) (MAR01011), EC 1.13.11.31
   14,15-DiHETE ⇌ 15(S)-HPETE  (nucleus)
   Genes: ALOX12
   Evidence: PMID 10224163

72. arachidonate 5-lipoxygenase (15(S)-HPETE) (MAR01016), EC 1.13.11.34
   15(S)-HPETE + O2 → 5,6-epoxytetraene + H2O2  (nucleus)
   Genes: ALOX5
   Evidence: PMID 9870464, 11323741

73. microsomal epoxide hydrolase (5,6-epoxytetraene) (MAR01021), EC 3.3.2.9, 3.3.2.10
   5,6-epoxytetraene + H2O ⇌ lipoxin B4  (nucleus)
   Genes: EPHX2 or EPHX1
   Evidence: PMID 11323741, 9870464

74. microsomal epoxide hydrolase (5,6-epoxytetraene) (MAR01026), EC 3.3.2.9, 3.3.2.10
   5,6-epoxytetraene + H2O ⇌ lipoxin A4  (nucleus)
   Genes: EPHX2 or EPHX1
   Evidence: PMID 9870464, 11323741

75. arachidonate:oxygen 15-oxidoreductase (MAR00986), EC 1.13.11.33
   arachidonate + O2 → 15(S)-HPETE  (endoplasmic reticulum)
   Genes: ALOX15 or ALOX15B

76. arachidonate 5-lipoxygenase (15(S)-HPETE) (MAR01017), EC 1.13.11.34
   15(S)-HPETE + O2 → 5,6-epoxytetraene + H2O2  (endoplasmic reticulum)
   Genes: ALOX5
   Evidence: PMID 9870464, 11323741

77. microsomal epoxide hydrolase (5,6-epoxytetraene) (MAR01022), EC 3.3.2.9, 3.3.2.10
   5,6-epoxytetraene + H2O ⇌ lipoxin B4  (endoplasmic reticulum)
   Genes: EPHX2 or EPHX1
   Evidence: PMID 11323741, 9870464

78. microsomal epoxide hydrolase (5,6-epoxytetraene) (MAR01027), EC 3.3.2.9, 3.3.2.10
   5,6-epoxytetraene + H2O ⇌ lipoxin A4  (endoplasmic reticulum)
   Genes: EPHX2 or EPHX1
   Evidence: PMID 9870464, 11323741

79. (15S)-15-Hydroxy-5,8,11-cis-13-trans-icosatetraenoate:NADP+ 15-oxidoreductase (MAR00989), EC 1.1.1.232
   15(S)-HETE + NADP+ → 15-oxoETE + H+ + NADPH  (cytosol)

80. (15S)-15-Hydroxy-5,8,11-cis-13-trans-icosatetraenoate:NAD+ 15-oxidoreductase (MAR00990), EC 1.1.1.232
   15(S)-HETE + NAD+ → 15-oxoETE + H+ + NADH  (cytosol)

81. unspecific monooxygenase (11,14,15-THETA) (MAR00994), EC 1.14.14.1
   11,14,15-THETA ⇌ 11h-14,15-EETA + H2O  (cytosol)
   Genes: CYP3A43 or CYP2D6 or CYP3A5 or CYP2C18 or CYP2E1 or CYP2J2 or CYP1B1 or CYP2C9 or CYP2C8 or CYP1A1 or CYP1A2 or CYP4B1 or CYP2U1 or CYP3A4 or CYP3A7 or CYP2C19 or CYP2S1 or CYP4F11 or CYP4Z1 or CYP4F12 or CYP4F8 or CYP2B6 or CYP2F1 or CYP2A13 or CYP2A7 or CYP2A6

82. prostaglandin-endoperoxide synthase (arachidonate) (MAR00995), EC 1.14.99.1
   arachidonate + H+ + NADPH + O2 → 15(R)-HETE + H2O + NADP+  (cytosol)
   Genes: PTGS2 or PTGS1

83. arachidonate 5-lipoxygenase (15(R)-HETE) (MAR00998), EC 1.13.11.34
   15(R)-HETE + O2 → (5S,6S)-epoxy-(15R)-hydroxy-ETE + H2O  (cytosol)
   Genes: ALOX5
   Evidence: PMID 11323741, 11323741, 9870464

84. microsomal epoxide hydrolase ((5S,6S)-epoxy-(15R)-hydroxy-ETE) (MAR01002), EC 3.3.2.9, 3.3.2.10
   (5S,6S)-epoxy-(15R)-hydroxy-ETE + H2O ⇌ 15-epi-lipoxin A4  (cytosol)
   Genes: EPHX2 or EPHX1
   Evidence: PMID 11323741, 9870464, 11323741

85. microsomal epoxide hydrolase ((5S,6S)-epoxy-(15R)-hydroxy-ETE) (MAR01006), EC 3.3.2.9, 3.3.2.10
   (5S,6S)-epoxy-(15R)-hydroxy-ETE + H2O ⇌ 15-epi-lipoxin B4  (cytosol)
   Genes: EPHX2 or EPHX1
   Evidence: PMID 11323741, 11323741, 9870464

86. prostaglandin-endoperoxide synthase (arachidonate) (MAR00997), EC 1.14.99.1
   arachidonate + H+ + NADPH + O2 → 15(R)-HETE + H2O + NADP+  (endoplasmic reticulum)
   Genes: PTGS2 or PTGS1

87. arachidonate 5-lipoxygenase (15(R)-HETE) (MAR01000), EC 1.13.11.34
   15(R)-HETE + O2 → (5S,6S)-epoxy-(15R)-hydroxy-ETE + H2O  (endoplasmic reticulum)
   Genes: ALOX5
   Evidence: PMID 11323741, 11323741, 9870464

88. microsomal epoxide hydrolase ((5S,6S)-epoxy-(15R)-hydroxy-ETE) (MAR01004), EC 3.3.2.9, 3.3.2.10
   (5S,6S)-epoxy-(15R)-hydroxy-ETE + H2O ⇌ 15-epi-lipoxin A4  (endoplasmic reticulum)
   Genes: EPHX2 or EPHX1
   Evidence: PMID 11323741, 9870464, 11323741

89. microsomal epoxide hydrolase ((5S,6S)-epoxy-(15R)-hydroxy-ETE) (MAR01008), EC 3.3.2.9, 3.3.2.10
   (5S,6S)-epoxy-(15R)-hydroxy-ETE + H2O ⇌ 15-epi-lipoxin B4  (endoplasmic reticulum)
   Genes: EPHX2 or EPHX1
   Evidence: PMID 11323741, 11323741, 9870464

90. arachidonate 5-lipoxygenase (14,15-DiHETE) (MAR01013), EC 1.13.11.34
   14,15-DiHETE + 2 H+ + O2 → H2O + lipoxin B4  (cytosol)
   Genes: ALOX5
   Evidence: PMID 9870464, 11323741

91. arachidonate 5-lipoxygenase (14,15-DiHETE) (MAR01014), EC 1.13.11.34
   14,15-DiHETE + 2 H+ + O2 → H2O + lipoxin B4  (nucleus)
   Genes: ALOX5
   Evidence: PMID 9870464, 11323741

92. arachidonate:oxygen 12-oxidoreductase (MAR01029), EC 1.13.11.31
   arachidonate + O2 → 12(S)-HPETE  (cytosol)
   Genes: ALOX12

93. 12-HPETE hydroxymutase (MAR01041), EC 5.4.4.-
   12(S)-HPETE ⇌ hepoxilin B3  (cytosol)

94. Hepoxilin B3 hydrolase (MAR01042)
   H2O + hepoxilin B3 ⇌ trioxilin B3  (cytosol)

95. 12-HPETE hydroxymutase (MAR01043), EC 1.11.1.9
   12(S)-HPETE ⇌ hepoxilin A3  (cytosol)
   Genes: GPX7 or PRDX6 or GPX8 or GPX4 or GPX2 or GPX6 or GPX3 or GPX5 or GPX1
   Evidence: PMID 9837935, 3942774, 2377602, 10224163

96. microsomal epoxide hydrolase (hepoxilin A3) (MAR01055), EC 3.3.2.9, 3.3.2.10
   H2O + hepoxilin A3 ⇌ trioxilin A3  (cytosol)
   Genes: EPHX2 or EPHX1
   Evidence: PMID 3942774

97. leukotriene-B4 20-monooxygenase (hepoxilin A3) (MAR01059), EC 1.14.14.94
   H+ + hepoxilin A3 + NADPH + O2 → 20-OH-hepoxilin A3 + H2O + NADP+  (cytosol)
   Genes: CYP4F11 or CYP4F22 or CYP4F2 or CYP4F8 or CYP4F3
   Evidence: PMID 9837935, 2377602, 10224163

98. arachidonate:oxygen 12-oxidoreductase (MAR01030), EC 1.13.11.31
   arachidonate + O2 → 12(S)-HPETE  (extracellular)
   Genes: ALOX12

99. 12-HPETE hydroxymutase (MAR01045), EC 1.11.1.9
   12(S)-HPETE ⇌ hepoxilin A3  (extracellular)
   Genes: GPX7 or PRDX6 or GPX8 or GPX4 or GPX2 or GPX6 or GPX3 or GPX5 or GPX1
   Evidence: PMID 9837935, 3942774, 2377602, 10224163

100. arachidonate:oxygen 12-oxidoreductase (MAR01033), EC 1.13.11.31
   arachidonate + O2 → 12(S)-HPETE  (endoplasmic reticulum)
   Genes: ALOX12

101. arachidonate 12-lipoxygenase, 12S type (12(S)-HPETE) (MAR01039), EC 1.13.11.31
   12(S)-HPETE + 2 GSH → 12(S)-HETE + GSSG + H2O  (endoplasmic reticulum)
   Genes: ALOX12

102. leukotriene-B4 20-monooxygenase (12(S)-HETE) (MAR01072), EC 1.14.14.94
   12(S)-HETE + H+ + NADPH + O2 → 12,20-diHETE + H2O + NADP+  (endoplasmic reticulum)
   Genes: CYP4F11 or CYP4F22 or CYP4F2 or CYP4F8 or CYP4F3
   Evidence: PMID 3040745

103. arachidonate 5-lipoxygenase (12(S)-HETE) (MAR01077), EC 1.13.11.34
   12(S)-HETE + 2 H+ + O2 → H2O + leukotriene B4  (endoplasmic reticulum)
   Genes: ALOX5
   Evidence: PMID 9837935, 2377602, 10224163

104. 12-HPETE hydroxymutase (MAR01049), EC 1.11.1.9
   12(S)-HPETE ⇌ hepoxilin A3  (endoplasmic reticulum)
   Genes: GPX7 or PRDX6 or GPX8 or GPX4 or GPX2 or GPX6 or GPX3 or GPX5 or GPX1
   Evidence: PMID 9837935, 3942774, 2377602, 10224163

105. glutathione transferase (GSH) (MAR01053), EC 2.5.1.18
   GSH + hepoxilin A3 ⇌ hepoxilin A3-c  (endoplasmic reticulum)
   Genes: MGST1 or GSTO2 or GSTP1 or MGST2 or GSTZ1 or GSTT2B or GSTM1 or GSTM5 or GSTM3 or MGST3 or PTGES or GSTO1 or HPGDS or GSTM4 or GSTA4 or GSTA3 or GSTA5 or GSTK1 or GSTM2 or GSTA1 or GSTA2
   Evidence: PMID 9755286

106. microsomal epoxide hydrolase (hepoxilin A3) (MAR01057), EC 3.3.2.9, 3.3.2.10
   H2O + hepoxilin A3 ⇌ trioxilin A3  (endoplasmic reticulum)
   Genes: EPHX2 or EPHX1
   Evidence: PMID 3942774

107. leukotriene-B4 20-monooxygenase (hepoxilin A3) (MAR01061), EC 1.14.14.94
   H+ + hepoxilin A3 + NADPH + O2 → 20-OH-hepoxilin A3 + H2O + NADP+  (endoplasmic reticulum)
   Genes: CYP4F11 or CYP4F22 or CYP4F2 or CYP4F8 or CYP4F3
   Evidence: PMID 9837935, 2377602, 10224163

108. Arachidonate:oxygen 8-oxidoreductase (MAR01062), EC 1.13.11.31
   arachidonate + O2 → 8(S)-HPETE  (cytosol)
   Genes: ALOX12

109. Arachidonate: oxygen 11-oxidoreductase (MAR01064), EC 1.13.11.31
   arachidonate + O2 → (11R)-HPETE  (cytosol)
   Genes: ALOX12

110. fatty acid amide hydrolase (arachidonate) (MAR01079), EC 3.5.1.99
   arachidonate + glycerol + 5 H+ → 2 H2O + noladin-ether  (cytosol)
   Genes: FAAH

111. Arachidonate 5-Lipoxygenase (MAR03005), EC 1.13.11.34
   15(R)-HETE + O2 → (5S,6S)-epoxy-(15R)-hydroxy-ETE + H2O  (nucleus)
   Genes: ALOX5
   Evidence: PMID 11323741, 9870464

112. palmitoyl-CoA hydrolase (arachidonyl-CoA) (MAR03015), EC 3.1.2.2, 3.1.2.22
   arachidonoyl-CoA + H2O → arachidonate + CoA + H+  (peroxisome)
   Genes: ACOT7 or ACOT2 or PPT1 or BAAT or ACOT4 or ACOT1 or ACOT6 or PPT2 or EGFL8
   Evidence: PMID 10092594, 6151837

113. arachidonate:oxygen 15-oxidoreductase (MAR00987), EC 1.13.11.33
   arachidonate + O2 → 15(S)-HPETE  (peroxisome)
   Genes: ALOX15 or ALOX15B

114. arachidonate 5-lipoxygenase (15(S)-HPETE) (MAR01018), EC 1.13.11.34
   15(S)-HPETE + FAD → 5,6-epoxytetraene + FADH2  (peroxisome)
   Genes: ALOX5
   Evidence: PMID 9870464, 11323741

115. microsomal epoxide hydrolase (5,6-epoxytetraene) (MAR01023), EC 3.3.2.9, 3.3.2.10
   5,6-epoxytetraene + H2O ⇌ lipoxin B4  (peroxisome)
   Genes: EPHX2 or EPHX1
   Evidence: PMID 11323741, 9870464

116. microsomal epoxide hydrolase (5,6-epoxytetraene) (MAR01028), EC 3.3.2.9, 3.3.2.10
   5,6-epoxytetraene + H2O ⇌ lipoxin A4  (peroxisome)
   Genes: EPHX2 or EPHX1
   Evidence: PMID 9870464, 11323741

117. prostaglandin-endoperoxide synthase (arachidonate) (MAR00996), EC 1.14.99.1
   arachidonate + H+ + NADPH + O2 → 15(R)-HETE + H2O + NADP+  (peroxisome)
   Genes: PTGS2 or PTGS1

118. arachidonate 5-lipoxygenase (15(R)-HETE) (MAR00999), EC 1.13.11.34
   15(R)-HETE + O2 → (5S,6S)-epoxy-(15R)-hydroxy-ETE + H2O  (peroxisome)
   Genes: ALOX5
   Evidence: PMID 11323741, 11323741, 9870464

119. microsomal epoxide hydrolase ((5S,6S)-epoxy-(15R)-hydroxy-ETE) (MAR01003), EC 3.3.2.9, 3.3.2.10
   (5S,6S)-epoxy-(15R)-hydroxy-ETE + H2O ⇌ 15-epi-lipoxin A4  (peroxisome)
   Genes: EPHX2 or EPHX1
   Evidence: PMID 11323741, 9870464, 11323741

120. microsomal epoxide hydrolase ((5S,6S)-epoxy-(15R)-hydroxy-ETE) (MAR01007), EC 3.3.2.9, 3.3.2.10
   (5S,6S)-epoxy-(15R)-hydroxy-ETE + H2O ⇌ 15-epi-lipoxin B4  (peroxisome)
   Genes: EPHX2 or EPHX1
   Evidence: PMID 11323741, 11323741, 9870464

121. arachidonate:oxygen 12-oxidoreductase (MAR01034), EC 1.13.11.31
   arachidonate + O2 → 12(S)-HPETE  (peroxisome)
   Genes: ALOX12

122. 12-HPETE hydroxymutase (MAR01048), EC 1.11.1.9
   12(S)-HPETE ⇌ hepoxilin A3  (peroxisome)
   Genes: GPX7 or PRDX6 or GPX8 or GPX4 or GPX2 or GPX6 or GPX3 or GPX5 or GPX1
   Evidence: PMID 9837935, 3942774, 2377602, 10224163

123. glutathione transferase (GSH) (MAR01054), EC 2.5.1.18
   GSH + hepoxilin A3 ⇌ hepoxilin A3-c  (peroxisome)
   Genes: MGST1 or GSTO2 or GSTP1 or MGST2 or GSTZ1 or GSTT2B or GSTM1 or GSTM5 or GSTM3 or MGST3 or PTGES or GSTO1 or HPGDS or GSTM4 or GSTA4 or GSTA3 or GSTA5 or GSTK1 or GSTM2 or GSTA1 or GSTA2
   Evidence: PMID 9755286

124. microsomal epoxide hydrolase (hepoxilin A3) (MAR01058), EC 3.3.2.9, 3.3.2.10
   H2O + hepoxilin A3 ⇌ trioxilin A3  (peroxisome)
   Genes: EPHX2 or EPHX1
   Evidence: PMID 3942774

125. Unspecific Monooxygenase (MAR03788), EC 1.14.14.1
   arachidonate + FADH2 + O2 → 11,12-EET + FAD + H2O  (endoplasmic reticulum)
   Genes: CYP3A43 or CYP2D6 or CYP3A5 or CYP2C18 or CYP2E1 or CYP2J2 or CYP1B1 or CYP2C9 or CYP2C8 or CYP1A1 or CYP1A2 or CYP4B1 or CYP3A4 or CYP3A7 or CYP2S1 or CYP4F11 or CYP4Z1 or CYP4F12 or CYP4F8 or CYP2B6 or CYP2F1 or CYP2A13 or CYP2A7 or CYP2A6
   Evidence: PMID 8651708

126. Leukotriene-B4 20-Monooxygenase (MAR03891), EC 1.14.14.94
   5(S)-HETE + H+ + NADPH + O2 → 20-hydroxy-5S-HETE + H2O + NADP+  (endoplasmic reticulum)
   Genes: CYP4F22 or CYP4F2 or CYP4F3
   Evidence: PMID 1326548, 7929234

127. Arachidonate 5-Lipoxygenase (MAR03893), EC 1.13.11.34
   2 5(S)-HETE + O2 → 2 5,15-DiHETE  (nucleus)
   Genes: ALOX5
   Evidence: PMID 1326548, 7929234

128. Carbonyl Reductase (NADPH) (MAR03896), EC 1.1.1.184
   5(S)-HETE + NADP+ ⇌ 5-oxo-ETE + H+ + NADPH  (peroxisome)
   Genes: DHRS4
   Evidence: PMID 1326548, 7929234

129. Arachidonate 12-Lipoxygenase (MAR03936), EC 1.13.11.31
   2 5-oxo-ETE + O2 → 2 5-oxo-12-HETE  (peroxisome)
   Evidence: PMID 1326548, 7929234

130. Carbonyl Reductase (NADPH) (MAR03888), EC 1.1.1.184
   leukotriene B4 + NADP+ ⇌ 5-oxo-12-HETE + H+ + NADPH  (peroxisome)
   Genes: DHRS4
   Evidence: PMID 1326548, 7929234

131. Arachidonate 5-Lipoxygenase (MAR03906), EC 1.13.11.34
   2 12(S)-HETE + O2 → 2 leukotriene B4  (nucleus)
   Genes: ALOX5
   Evidence: PMID 10224163, 2377602, 9837935

132. Glutathione Peroxidase (MAR03918), EC 1.11.1.9
   12(S)-HPETE ⇌ hepoxilin A3  (mitochondria)
   Genes: GPX4 or GPX1
   Evidence: PMID 10224163, 2377602, 3942774, 9837935

133. Glutathione Transferase (MAR03926), EC 2.5.1.18
   GSH + hepoxilin A3 ⇌ hepoxilin A3-c  (mitochondria)
   Genes: MGST1 or GSTZ1 or GSTK1
   Evidence: PMID 9755286

134. Glutathione Peroxidase (MAR03924), EC 1.11.1.9
   12(S)-HPETE ⇌ hepoxilin A3  (nucleus)
   Genes: GPX4
   Evidence: PMID 10224163, 2377602, 3942774, 9837935

135. Arachidonate 12-Lipoxygenase (MAR03927), EC 1.13.11.31
   2 5(S)-HETE + O2 → 2 leukotriene B4  (nucleus)
   Evidence: PMID 1326548, 7929234

136. Arachidonate 12-Lipoxygenase (MAR03930), EC 1.13.11.31
   2 5(S)-HETE + O2 → 2 leukotriene B4  (peroxisome)
   Evidence: PMID 1326548, 7929234

137. 15-oxoprostaglandin 13-reductase (15-oxo-PGE2) (MAR20018), EC 1.3.1.48
   H+ + NADPH + 15-oxoprostaglandin E2 → NADP+ + 13,14-dihydro-15-oxo-prostaglandin E2  (Golgi apparatus)
   Genes: PTGR3

138. 15-oxoprostaglandin 13-reductase (15-oxo-PGE2) (MAR20019), EC 1.3.1.48
   H+ + NADPH + 15-oxoprostaglandin E2 → NADP+ + 13,14-dihydro-15-oxo-prostaglandin E2  (nucleus)
   Genes: PTGR3

Genes: CYP3A43, CYP2D6, CYP3A5, CYP2C18, CYP2E1, CYP2J2, CYP1B1, CYP2C9, CYP2C8, CYP1A1, CYP1A2, CYP4B1, CYP2U1, CYP3A4, CYP3A7, CYP2C19, CYP2S1, CYP4F11, CYP4Z1, CYP4F12, CYP4F8, CYP2B6, CYP2F1, CYP2A13, CYP2A7, CYP2A6, CYP4A11, EPHX2, EPHX1, CYP4X1, ALOX5, GPX7, PRDX6, GPX8, GPX4, GPX2, GPX6, GPX3, GPX5, GPX1, ALOX12, CYP4F22, CYP4F2, CYP4F3, DHRS4, CBR1, CBR3, ALOX15, ALOX15B, PTGS2, PTGS1, MGST1, GSTO2, GSTP1, MGST2, GSTZ1, GSTT2B, GSTM1, GSTM5, GSTM3, MGST3, PTGES, GSTO1, HPGDS, GSTM4, GSTA4, GSTA3, GSTA5, GSTK1, GSTM2, GSTA1, GSTA2, ACAA1, HSD17B10, HADHA, ACOX3, ACOT7, ACOT8, ACOT2, ECHS1, SLC27A1, HSD17B4, BAAT, HADHB, HADH, SLC27A2, SLC27A3, AASDH, ACOX1, ACSF2, SLC27A4, ACAA2, ACSF3, ACOT4, ACOT1, AMACR, PTGR1, HSD17B12, TECRL, FAAH, PPT1, ACOT6, PPT2, EGFL8, PTGR3